One subsystem of Path2Models BMID000000141601, a genome-scale metabolic model of Fluviicola taffensis (strain DSM 16823 / RW262 / RW262): 4 reactions and 4 genes.
The model assigns no subsystems; reactions are grouped by the KEGG pathway of their KEGG reaction, so a group may be only a fragment of its pathway. Arrows are two-way because the pipeline did not curate directions.

- 2-Hydroxy-cis-hex-2,4-dienoate + H2O ⇌ 4-hydroxy-2-oxohexanoate in the intracellular. R05297 (EC 4.2.1.132, 4.2.1.80), no gene assigned. KEGG R05297, R05864.
- pyruvate + propanal ⇌ 4-hydroxy-2-oxohexanoate in the intracellular. R05298 (EC 4.1.3.-, 4.1.3.39), no gene assigned. KEGG R05298.
- H2O + 2-Hydroxy-5-methyl-cis,cis-muconic semialdehyde + NAD(+) ⇌ H(+) + H(+) + NADH(2-) + 2-Hydroxy-5-methyl-cis,cis-muconate in the intracellular. 2-hydroxy-5-methyl-cis,cis-muconic semialdehyde:NAD+ 6-oxidoreductase (EC 1.2.1.32), encoded by Fluta_1400. KEGG R05353.
- H(+) + NADH(2-) + acetyl-CoA(4-) ⇌ CoA + acetaldehyde + NAD(+) in the intracellular. acetaldehyde:NAD+ oxidoreductase (CoA-acetylating) (EC 1.2.1.10), encoded by MetaCyc_GHMH_1218_MONOMER or MetaCyc_GHMH_1954_MONOMER or MetaCyc_GHMH_3132_MONOMER. KEGG R00228.

Subsystem: Xylene degradation